Organism: Mus musculus
Category: Metabolite Pathway / Metabolic

Description:
A triglyceride (TG, triacylglycerol, TAG, or triacylglyceride) is an ester derived from glycerol and three fatty acids. Triglycerides are the main constituents of body fat in humans and other animals, as well as vegetable fat. They are also present in the blood to enable the bidirectional transference of adipose fat and blood glucose from the liver, and are a major component of human skin oils. (Wikipedia) De novo biosynthesis of triglycerides is also known as the phosphatidic acid pathway, and it is mainly associated with the liver and adipose tissue. All membrane-localized enzymes are coloured dark green in the image. First, dihydroxyacetone phosphate (or glycerone phosphate) from glycolysis is used by the cytosolic enzyme glycerol-3-phosphate dehydrogenase [NAD(+)] to synthesize sn-glycerol 3-phosphate. Second, the mitochondrial outer membrane enzyme glycerol-3-phosphate acyltransferase esterifies an acyl-group to the sn-1 position of sn-glycerol 3-phosphate to form 1-acyl-sn-glycerol 3-phosphate (lysophosphatidic acid or LPA). The next three steps are localized to the endoplasmic reticulum membrane. The enzyme 1-acyl-sn-glycerol-3-phosphate acyltransferase converts LPA into phosphatidic acid (1,2-diacyl-sn-glycerol 3-phosphate) by esterifying an acyl-group to the sn-2 position of the glycerol backbone. Next, magnesium-dependent phosphatidate phosphatase catalyzes the conversion of phosphatidic acid into diacylglycerol. Last, the enzyme diacylglycerol O-acyltransferase synthesizes triacylglycerol from diacylglycerol and a fatty acyl-CoA.

Proteins:
Glycerol-3-phosphate dehydrogenase [NAD(+)], cytoplasmic (Gpd1, P13707); Glycerol-3-phosphate dehydrogenase [NAD(+)], cytoplasmic (Gpd1, Q5DTS5); Glycerol-3-phosphate acyltransferase; 1-acyl-sn-glycerol-3-phosphate acyltransferase

Genes in the diagram:
Gpam, Agpat1, Lpin1, Dgat1

Metabolites:
Coenzyme A; DG(20:0/i-13:0/0:0); Dihydroxyacetone phosphate; Eicosanoyl-CoA; Glycerol 3-phosphate; Hydrogen Ion; Isotridecanoyl-CoA; LysoPA(20:0/0:0); NAD; NADH; PA(20:0/i-13:0); Phosphate; TG(20:0/i-13:0/16:0); Water

Reactions among these elements:
1. Dihydroxyacetone phosphate + NADH => Glycerol 3-phosphate + NAD; enzyme: Glycerol-3-phosphate dehydrogenase [NAD(+)], cytoplasmic (Gpd1)
2. Eicosanoyl-CoA + Glycerol 3-phosphate => Coenzyme A + LysoPA(20:0/0:0); enzyme: Glycerol-3-phosphate acyltransferase (Gpam)
3. LysoPA(20:0/0:0) + Isotridecanoyl-CoA => Coenzyme A + PA(20:0/i-13:0); enzyme: 1-Acyl-sn-glycerol-3-phosphate acyltransferase (Agpat2)
4. PA(20:0/i-13:0) + Water => DG(20:0/i-13:0/0:0) + Phosphate; enzyme: Phosphatidate phosphatase (Lpin1)

References:
PMID 3027100, PMID 3755721, PMID 3015943, PMID 1721057, PMID 16682971, PMID 16141072, PMID 9299423, PMID 14656967, PMID 15367102, PMID 11792863, PMID 11138012, PMID 9789033

Pathway: De Novo Triacylglycerol Biosynthesis TG(20:0/i-13:0/16:0) (SMP0140680)